One subsystem of Generated by homology with MetaCyc database (JunGeng/Microbiota-D3), a genome-scale metabolic model of Streptococcus anginosus C238: 7 reactions and 7 genes.

reaction | equation | compartment | EC | gene rule | PMID
2,3-bisphosphoglycerate-dependent phosphoglycerate mutase | 2-phospho-D-glycerate <=> 3-phospho-D-glycerate | system | 5.4.2.11 | WP_003036126.1 | -
phosphoglycerate kinase;3-phosphoglycerate kinase | ATP + 3-phospho-D-glycerate <=> ADP + 3-phospho-D-glyceroyl-phosphate | system | 2.7.2.3 | WP_003033487.1 | -
glyceraldehyde-3-phosphate dehydrogenase;NAD-dependent glyceraldehyde-3-phosphate dehydrogenase;NAD+-dependent glyceraldehyde-3-phosphate dehydrogenase;glyceraldehyde 3-phosphate dehydrogenase | D-glyceraldehyde 3-phosphate + NAD+ + phosphate <=> 3-phospho-D-glyceroyl-phosphate + NADH + H+ | system | 1.2.1.12 | WP_003036557.1 | -
glucose-6-phosphate dehydrogenase;glucose-6-phosphate 1-dehydrogenase;NADP+-dependent glucose-6-phosphate dehydrogenase | D-glucose-6-phosphate + NADP+ => 6-phospho D-glucono-1,5-lactone + NADPH + H+ | system | 1.1.1.49 | WP_003035033.1 | -
6-phosphogluconolactonase | 6-phospho D-glucono-1,5-lactone + H2O => D-gluconate 6-phosphate + H+ | system | 3.1.1.31 | WP_003037390.1 | -
enolase;phosphoglycerate enolase;phosphopyruvate hydratase | 2-phospho-D-glycerate <=> phosphoenolpyruvate + H2O | system | 4.2.1.11 | eno [WP_003029634.1] | -
pyruvate kinase | ADP + phosphoenolpyruvate + H+ => ATP + pyruvate | system | 2.7.1.40 | WP_003037862.1 | -

Genes: WP_003036126.1, WP_003035033.1, WP_003036557.1, WP_003037390.1, eno, WP_003033487.1, WP_003037862.1

Subsystem: Entner-Doudoroff pathway I